Phosphatidylethanolamine Biosynthesis PE(20:4(8Z,11Z,14Z,17Z)/22:4(7Z,10Z,13Z,16Z)) (SMP0015600, PW016472)

Organism: Homo sapiens
Category: Metabolite Pathway / Metabolic

Summary:
Phosphatidylethanolamines (PE) are a class of phospholipids that incorporate a phosphoric acid headgroup into a diacylglycerol backbone. They are the second most abundant phospholipid in eukaryotic cell membranes, and contrary to phosphatidylcholine, it is concentrated with phosphatidylserine in the cell membrane's inner leaflet. In Homo sapiens, there exist two phosphatidylethanolamine biosynthesis pathways. In the visualization, all enzymes that are dark green in colour are membrane-localized. The first pathway synthesizes phosphatidylethanolamine from ethanolamine via the Kennedy pathway. First, the cytosol-localized enzyme choline/ethanolamine kinase catalyzes the conversion of choline into phosphocholine. Second, choline-phosphate cytidylyltransferase, localized to the endoplasmic reticulum membrane, catalyzes the conversion of phosphocholine to CDP-choline. Last, choline/ethanolaminephosphotransferase catalyzes phosphatidylcholine biosynthesis from CDP-choline. It requires either magnesium or manganese ions as cofactors. Phosphatidylethanolamine is also synthesized from phosphatidylserine at the mitochondrial inner membrane by phosphatidylserine decarboxylase. Phosphatidylserine, itself, is synthesized using a base-exchange reaction with phosphatidylcholine. This reaction is catalyzed by phosphatidylserine synthase which is located in the endoplasmic reticulum membrane.

Reactions:
1. Ethanolamine + Adenosine triphosphate => Adenosine diphosphate + Hydrogen Ion + O-Phosphoethanolamine; catalyst: Choline kinase alpha (CHKA); EC 2.7.1.82
2. Cytidine triphosphate + O-Phosphoethanolamine => CDP-Ethanolamine + Pyrophosphate; catalyst: Ethanolamine-phosphate cytidylyltransferase (PCYT2); EC 2.7.7.14
3. CDP-Ethanolamine + DG(20:4(8Z,11Z,14Z,17Z)/22:4(7Z,10Z,13Z,16Z)/0:0) => Cytidine monophosphate + PE(20:4(8Z,11Z,14Z,17Z)/22:4(7Z,10Z,13Z,16Z)); catalyst: Choline/ethanolaminephosphotransferase 1 (CEPT1)
4. PC(20:4(8Z,11Z,14Z,17Z)/22:4(7Z,10Z,13Z,16Z)) + L-Serine => Choline + PS(20:4(8Z,11Z,14Z,17Z)/22:4(7Z,10Z,13Z,16Z)); catalyst: Phosphatidylserine synthase 1 (PTDSS1); EC 2.7.8.-
5. PS(20:4(8Z,11Z,14Z,17Z)/22:4(7Z,10Z,13Z,16Z)) => PE(20:4(8Z,11Z,14Z,17Z)/22:4(7Z,10Z,13Z,16Z)) + Carbon dioxide; catalyst: Phosphatidylserine decarboxylase proenzyme (PISD)

Linked pathways:
Phosphatidylcholine Biosynthesis via PC(20:4(8Z,11Z,14Z,17Z)/22:4(7Z,10Z,13Z,16Z))

Proteins:
Phosphatidylserine synthase 1 (PTDSS1, P48651); Phosphatidylserine decarboxylase proenzyme (PISD, Q9UG56); Ethanolamine-phosphate cytidylyltransferase (PCYT2, Q99447); Choline/ethanolaminephosphotransferase 1 (CEPT1, Q9Y6K0); Choline kinase alpha (CHKA, P35790)

Metabolites:
Adenosine diphosphate; Adenosine triphosphate; CDP-Ethanolamine; Carbon dioxide; Choline; Cytidine monophosphate; Cytidine triphosphate; DG(20:4(8Z,11Z,14Z,17Z)/22:4(7Z,10Z,13Z,16Z)/0:0); Ethanolamine; Hydrogen Ion; L-Serine; O-Phosphoethanolamine; PC(20:4(8Z,11Z,14Z,17Z)/22:4(7Z,10Z,13Z,16Z)); PE(20:4(8Z,11Z,14Z,17Z)/22:4(7Z,10Z,13Z,16Z)); PS(20:4(8Z,11Z,14Z,17Z)/22:4(7Z,10Z,13Z,16Z)); Pyrophosphate

References:
PMID 22791820, PMID 10893425, PMID 19915674, PMID 1618328, PMID 16554811, PMID 15489334, PMID 9083101, PMID 14702039